Phenylpropanoid biosynthesis in Escherichia coli KTE161
Subsystem of AGORA2 Escherichia coli KTE161, a genome-scale metabolic model of Escherichia coli KTE161, version 2.01. It holds 4 reactions and 2 genes.

- Coniferaldehyde + H2O + NADP+ <=> Ferulate + 2 H+ + NADPH in the cytosol. Coniferyl aldehyde:NADP oxidoreductase, encoded by WP_001299679.1 or A31G_RS06970.
- Coniferaldehyde + H2O + NAD+ <=> Ferulate + 2 H+ + NADH in the cytosol. Coniferyl aldehyde:NAD oxidoreductase, encoded by A31G_RS06970 or WP_001299679.1.
- H2O + NADP+ + Sinapaldehyde <=> 2 H+ + NADPH + Sinapate in the cytosol. sinapoyl aldehyde:NADP oxidoreductase, encoded by WP_001299679.1 or A31G_RS06970.
- H2O + NAD+ + Sinapaldehyde <=> 2 H+ + NADH + Sinapate in the cytosol. sinapoyl aldehyde:NAD oxidoreductase, encoded by WP_001299679.1 or A31G_RS06970.

Genes: WP_001299679.1, A31G_RS06970